16bestgem Ectocarpus sp6 SP: Reactions with no subsystem (part 9 of 12)
Organism: Ectocarpus
1073 reactions and 3543 genes.

720. RXN-16226
   a [sulfatase]-L-cysteine + dioxygen + 2 a thiol → a [sulfatase]-3-oxo-L-alanine + hydrogen sulfide + H2O + a disulfide  (cytosol)
   Genes: (Ecto_sp6_S_contig2_5983_1) or (Ecto_sp6_S_contig21_6522_1)

721. RXN-16261
   a 1-phosphatidyl-1D-myo-inositol + H2O → a 1,2-diacyl-sn-glycerol + 1D-myo-inositol 1-monophosphate + H+  (cytosol)
   Genes: (Ecto_sp6_S_contig61_14917_1) or (Ecto_sp6_S_contig11_1312_1) or (Ecto_sp6_S_contig17_4952_1)

722. RXN-16317
   ATP + a [mitogen-activated protein kinase]-L-tyrosine ⇌ a [mitogen-activated protein kinase] L-tyrosine phosphate + ADP + H+  (cytosol)
   Genes: (Ecto_sp6_S_contig12_2044_1) or (Ecto_sp6_S_contig17_4930_1) or (Ecto_sp6_S_contig17_4958_1) or (Ecto_sp6_S_contig22_6855_1) or (Ecto_sp6_S_contig137_3305_1) or (Ecto_sp6_S_contig4_11309_1) or (Ecto_sp6_S_contig20_6146_1) or (Ecto_sp6_S_contig2_5758_1) or (Ecto_sp6_S_contig69_15794_1) or (Ecto_sp6_S_contig12_2003_1) or (Ecto_sp6_S_contig13_2784_1)

723. RXN-16322
   3-aci-nitropropanoate + dioxygen → 3-oxopropanoate + nitrite + Unspecified__45__Degradation__45__Products_c  (cytosol)
   Genes: Ecto_sp6_S_contig50_13500_1

724. biotinidase (RXN-16474)
   biocytin + H2O → biotin + L-lysine  (cytosol)
   Genes: Ecto_sp6_S_contig1_206_1

725. lysine N-acetyltransferase activity, acting on acetyl phosphate as donor (LYSINE-N-ACETYLTRANSFERASE-RXN)
   L-lysine + acetyl phosphate → phosphate + H+ + N6-acetyl-L-lysine  (cytosol)
   Genes: (Ecto_sp6_S_contig59_14477_1) or (Ecto_sp6_S_contig45_12503_1) or (Ecto_sp6_S_contig24_7374_1) or (Ecto_sp6_S_contig20_6114_1) or (Ecto_sp6_S_contig3_8987_1)

726. L-lysine:[tRNAIle2]-cytidine34 ligase (AMP-forming) (RXN-1961)
   a cytidine34 in tRNAIle2 + L-lysine + ATP → a lysidine34 in tRNAIle2 + AMP + diphosphate + 2 H+  (cytosol)
   Genes: (Ecto_sp6_S_contig151_4209_1) or (Ecto_sp6_S_contig33_10052_1 and Ecto_sp6_S_contig33_10051_1 and Ecto_sp6_S_contig16_4612_1 and Ecto_sp6_S_contig16_4611_1)

727. RXN-16481
   palmitoleoyl-CoA + a [Wnt protein]-L-serine → coenzyme A + a [Wnt protein]-O-palmitoleoyl-L-serine  (cytosol)
   Genes: Ecto_sp6_S_contig3_9022_1

728. holo-[acyl-carrier-protein] synthase (RXN-16759)
   an apo-[LYS2 L-2-aminoadipyl-carrier-protein] + coenzyme A → adenosine 3',5'-bisphosphate + a holo-[LYS2 L-2-aminoadipyl-carrier-protein] + H+  (cytosol)
   Genes: (Ecto_sp6_S_contig33_9928_1) or (Ecto_sp6_S_contig61_14908_1)

729. dolichyl-diphosphooligosaccharide-protein glycotransferase (RXN-16761)
   dolichyl diphosphooligosaccharide + a [protein]-L-asparagine ⇌ a dolichyl diphosphate + a [protein]-L-asparagine-[oligosaccharide] + H+  (cytosol)
   Genes: (Ecto_sp6_S_contig15_4112_1) or (Ecto_sp6_S_contig25_7709_1) or (Ecto_sp6_S_contig69_15787_1) or (Ecto_sp6_S_contig10_548_1) or (Ecto_sp6_S_contig28_8388_1) or (Ecto_sp6_S_contig89_17960_1) or (Ecto_sp6_S_contig72_16389_1) or (Ecto_sp6_S_contig82_17457_1) or (Ecto_sp6_S_contig3_9109_1) or (Ecto_sp6_S_contig1_197_1) or (Ecto_sp6_S_contig2_5769_1) or (Ecto_sp6_S_contig10_547_1) or (Ecto_sp6_S_contig10_547_1 and Ecto_sp6_S_contig10_548_1) or (Ecto_sp6_S_contig89_17959_1) or (Ecto_sp6_S_contig3_9136_1) or (Ecto_sp6_S_contig39_11043_1)

730. DOLICHYLDIPHOSPHATASE-RXN
   a dolichyl diphosphate + H2O ⇌ a dolichyl phosphate + H+ + phosphate  (cytosol)
   Genes: (Ecto_sp6_S_contig12_2113_1) or (Ecto_sp6_S_contig18_5250_1)

731. RXN-16765
   NADPH → 1,2-dihydro-β-NADP  (cytosol)

732. RXN-17127
   a [lipoyl-carrier protein]-L-lysine + (R)-lipoate + ATP → H+ + a [lipoyl-carrier protein]-N6-[(R)-lipoyl]-L-lysine + AMP + diphosphate  (cytosol)
   Genes: (Ecto_sp6_S_contig75_16584_1) or (Ecto_sp6_S_contig19_5591_1) or (Ecto_sp6_S_contig31_9482_1) or (Ecto_sp6_S_contig69_15818_1) or (Ecto_sp6_S_contig7_16042_1 and Ecto_sp6_S_contig50_13506_1) or (Ecto_sp6_S_contig167_4738_1) or (Ecto_sp6_S_contig7_15990_1 and Ecto_sp6_S_contig39_11130_1)

733. RXN-17131
   a [protein]-Nπ-phospho-L-histidine + H2O → a [protein]-L-histidine + phosphate  (cytosol)
   Genes: Ecto_sp6_S_contig17_4887_1

734. S-adenosyl methionine:protein-histidine N-methyltransferase (2.1.1.85-RXN)
   S-adenosyl-L-methionine + a [protein]-L-histidine → S-adenosyl-L-homocysteine + a [protein] Nτ-methyl-histidine + H+  (cytosol)
   Genes: Ecto_sp6_S_contig116_1761_1

735. 2.7.13.3-RXN
   ATP + a [protein]-L-histidine → ADP + H+ + a [protein]-N-phospho-L-histidine  (cytosol)
   Genes: (Ecto_sp6_S_contig2_5883_1) or (Ecto_sp6_S_contig2_5884_1) or (Ecto_sp6_S_contig108_1116_1 and Ecto_sp6_S_contig218_6737_1) or (Ecto_sp6_S_contig2_5880_1 and Ecto_sp6_S_contig2_5884_1 and Ecto_sp6_S_contig2_5883_1 and Ecto_sp6_S_contig2_5879_1) or (Ecto_sp6_S_contig47_12795_1 and Ecto_sp6_S_contig108_1116_1 and Ecto_sp6_S_contig218_6737_1) or (Ecto_sp6_S_contig2_5880_1 and Ecto_sp6_S_contig2_5884_1 and Ecto_sp6_S_contig2_5883_1) or (Ecto_sp6_S_contig2_5884_1 and Ecto_sp6_S_contig2_5883_1) or (Ecto_sp6_S_contig133_3100_1) or (Ecto_sp6_S_contig26_7895_1) or (Ecto_sp6_S_contig14_3441_1) or (Ecto_sp6_S_contig103_890_1 and Ecto_sp6_S_contig366_10631_1) or (Ecto_sp6_S_contig20_6184_1) or (Ecto_sp6_S_contig114_1672_1) or (Ecto_sp6_S_contig31_9391_1) or (Ecto_sp6_S_contig73_16476_1 and Ecto_sp6_S_contig14_3618_1 and Ecto_sp6_S_contig73_16473_1 and Ecto_sp6_S_contig329_9845_1 and Ecto_sp6_S_contig47_12837_1) or (Ecto_sp6_S_contig304_9325_1 and Ecto_sp6_S_contig39_11149_1) or (Ecto_sp6_S_contig5_13256_1)

736. RXN-17133
   a [protein]-N-phospho-L-histidine + H2O → a [protein]-L-histidine + phosphate  (cytosol)
   Genes: Ecto_sp6_S_contig17_4887_1

737. RXN-17132
   a [protein]-Nτ-phospho-L-histidine + H2O → a [protein]-L-histidine + phosphate  (cytosol)
   Genes: Ecto_sp6_S_contig17_4887_1

738. RXN-17203
   3'-phosphoadenylyl-sulfate + a 1-O-alkyl-2-O-acyl-3-O-β-D-galactosyl-sn-glycerol → adenosine 3',5'-bisphosphate + a seminolipid + H+  (cytosol)
   Genes: (Ecto_sp6_S_contig85_17691_1) or (Ecto_sp6_S_contig57_14273_1) or (Ecto_sp6_S_contig74_16520_1) or (Ecto_sp6_S_contig31_9396_1) or (Ecto_sp6_S_contig113_1580_1) or (Ecto_sp6_S_contig84_17594_1) or (Ecto_sp6_S_contig89_17963_1) or (Ecto_sp6_S_contig84_17593_1 and Ecto_sp6_S_contig344_10260_1) or (Ecto_sp6_S_contig187_5373_1) or (Ecto_sp6_S_contig85_17690_1) or (Ecto_sp6_S_contig12_2157_1) or (Ecto_sp6_S_contig86_17770_1) or (Ecto_sp6_S_contig84_17593_1 and Ecto_sp6_S_contig187_5374_1 and Ecto_sp6_S_contig85_17690_1 and Ecto_sp6_S_contig344_10260_1 and Ecto_sp6_S_contig85_17691_1 and Ecto_sp6_S_contig84_17594_1 and Ecto_sp6_S_contig12_2157_1) or (Ecto_sp6_S_contig187_5374_1 and Ecto_sp6_S_contig84_17593_1 and Ecto_sp6_S_contig85_17690_1 and Ecto_sp6_S_contig344_10260_1) or (Ecto_sp6_S_contig187_5374_1) or (Ecto_sp6_S_contig74_16520_1 and Ecto_sp6_S_contig89_17963_1 and Ecto_sp6_S_contig31_9396_1)

739. RXN-17426
   geranylgeranyl bacteriochlorophyllide a + 3 NADPH + 3 H+ → bacteriochlorophyll a + 3 NADP+  (cytosol)
   Genes: Ecto_sp6_S_contig5_13247_1

740. RXN-17427
   geranylgeranyl bacteriopheophytin + 3 NADPH + 3 H+ → bacteriopheophytin a + 3 NADP+  (cytosol)
   Genes: Ecto_sp6_S_contig5_13247_1

741. RXN-17428
   geranylgeranyl chlorophyll a + 3 NADPH + 3 H+ → chlorophyll a + 3 NADP+  (cytosol)
   Genes: Ecto_sp6_S_contig5_13247_1

742. RXN-17483
   geranylgeranyl bacteriochlorophyllide b + 3 NADPH + 3 H+ → bacteriochlorophyll b + 3 NADP+  (cytosol)
   Genes: Ecto_sp6_S_contig5_13247_1

743. RXN-17511
   glyoxal + dioxygen + H2O → glyoxylate + hydrogen peroxide + H+  (cytosol)
   Genes: (Ecto_sp6_S_contig2_5747_1) or (Ecto_sp6_S_contig13_2695_1 and Ecto_sp6_S_contig77_16807_1 and Ecto_sp6_S_contig77_16803_1 and Ecto_sp6_S_contig77_16805_1) or (Ecto_sp6_S_contig84_17609_1) or (Ecto_sp6_S_contig51_13532_1 and Ecto_sp6_S_contig51_13531_1 and Ecto_sp6_S_contig37_10649_1) or (Ecto_sp6_S_contig4_11513_1) or (Ecto_sp6_S_contig55_14077_1) or (Ecto_sp6_S_contig77_16804_1) or (Ecto_sp6_S_contig55_14078_1) or (Ecto_sp6_S_contig23_7059_1) or (Ecto_sp6_S_contig13_2695_1) or (Ecto_sp6_S_contig77_16807_1) or (Ecto_sp6_S_contig151_4226_1) or (Ecto_sp6_S_contig90_18330_1 and Ecto_sp6_S_contig3_8913_1) or (Ecto_sp6_S_contig1_260_1) or (Ecto_sp6_S_contig22_6849_1) or (Ecto_sp6_S_contig116_1746_1 and Ecto_sp6_S_contig61_14991_1 and Ecto_sp6_S_contig206_6418_1 and Ecto_sp6_S_contig206_6420_1 and Ecto_sp6_S_contig61_14988_1 and Ecto_sp6_S_contig61_14990_1 and Ecto_sp6_S_contig61_14992_1) or (Ecto_sp6_S_contig123_2374_1) or (Ecto_sp6_S_contig185_5349_1 and Ecto_sp6_S_contig55_14079_1 and Ecto_sp6_S_contig115_1731_1) or (Ecto_sp6_S_contig84_17616_1)

744. RXN-17573
   a protein that ends with a CaaX sequence + (2E,6E)-farnesyl diphosphate → a farnesylated protein that ends with a CaaX sequence + diphosphate  (cytosol)
   Genes: (Ecto_sp6_S_contig78_16862_1) or (Ecto_sp6_S_contig80_17316_1) or (Ecto_sp6_S_contig27_8112_1)

745. Ste24 endopeptidase (RXN-11698)
   a farnesylated protein that ends with a CaaX sequence + H2O → a [protein] C-terminal S-farnesyl-L-cysteine + a tripeptide  (cytosol)
   Genes: (Ecto_sp6_S_contig2_5960_1) or (Ecto_sp6_S_contig9_18033_1)

746. 2.1.1.100-RXN
   S-adenosyl-L-methionine + a [protein] C-terminal S-farnesyl-L-cysteine → a [protein] C-terminal S-farnesyl-L-cysteine methyl ester + S-adenosyl-L-homocysteine  (cytosol)
   Genes: (Ecto_sp6_S_contig15_4069_1) or (Ecto_sp6_S_contig2_5754_1)

747. RXN-8409
   a [protein] C-terminal S-farnesyl-L-cysteine methyl ester + H2O → a [protein] C-terminal S-farnesyl-L-cysteine + H+ + methanol  (cytosol)
   Genes: (Ecto_sp6_S_contig1_2_1 and Ecto_sp6_S_contig351_10495_1) or (Ecto_sp6_S_contig25_7706_1)

748. RXN-17607
   2-hydroxy-2-methylpropanenitrile + 2 H2O ⇌ 2-hydroxy-2-methylpropanoate + ammonium  (cytosol)
   Genes: (Ecto_sp6_S_contig104_939_1) or (Ecto_sp6_S_contig46_12611_1)

749. RXN-17608
   2-hydroxyisobutyramide + H2O → 2-hydroxy-2-methylpropanoate + ammonium  (cytosol)
   Genes: (Ecto_sp6_S_contig54_14040_1) or (Ecto_sp6_S_contig48_12847_1 and Ecto_sp6_S_contig384_11002_1) or (Ecto_sp6_S_contig22_6908_1) or (Ecto_sp6_S_contig31_9527_1)

750. RXN-17627
   dioxygen + a reduced [NADPH-hemoprotein reductase] + hydroxyacetone → methylglyoxal + 2 H2O + an oxidized [NADPH-hemoprotein reductase]  (cytosol)
   Genes: (Ecto_sp6_S_contig34_10204_1) or (Ecto_sp6_S_contig147_3855_1) or (Ecto_sp6_S_contig87_17802_1) or (Ecto_sp6_S_contig181_5318_1) or (Ecto_sp6_S_contig53_13817_1 and Ecto_sp6_S_contig53_13818_1 and Ecto_sp6_S_contig251_7818_1) or (Ecto_sp6_S_contig37_10759_1)

751. glyoxalase III (GLYOXIII-RXN)
   methylglyoxal + H2O → (R)-lactate + H+  (cytosol)
   Genes: (Ecto_sp6_S_contig39_11150_1 and Ecto_sp6_S_contig304_9326_1) or (Ecto_sp6_S_contig3_8997_1) or (Ecto_sp6_S_contig18_5231_1) or (Ecto_sp6_S_contig54_14013_1)

752. RXN-17510
   methylglyoxal + dioxygen + H2O → pyruvate + hydrogen peroxide + H+  (cytosol)
   Genes: (Ecto_sp6_S_contig2_5747_1) or (Ecto_sp6_S_contig13_2695_1 and Ecto_sp6_S_contig77_16807_1 and Ecto_sp6_S_contig77_16803_1 and Ecto_sp6_S_contig77_16805_1) or (Ecto_sp6_S_contig84_17609_1) or (Ecto_sp6_S_contig51_13532_1 and Ecto_sp6_S_contig51_13531_1 and Ecto_sp6_S_contig37_10649_1) or (Ecto_sp6_S_contig4_11513_1) or (Ecto_sp6_S_contig55_14077_1) or (Ecto_sp6_S_contig77_16804_1) or (Ecto_sp6_S_contig55_14078_1) or (Ecto_sp6_S_contig23_7059_1) or (Ecto_sp6_S_contig13_2695_1) or (Ecto_sp6_S_contig77_16807_1) or (Ecto_sp6_S_contig151_4226_1) or (Ecto_sp6_S_contig90_18330_1 and Ecto_sp6_S_contig3_8913_1) or (Ecto_sp6_S_contig1_260_1) or (Ecto_sp6_S_contig22_6849_1) or (Ecto_sp6_S_contig116_1746_1 and Ecto_sp6_S_contig61_14991_1 and Ecto_sp6_S_contig206_6418_1 and Ecto_sp6_S_contig206_6420_1 and Ecto_sp6_S_contig61_14988_1 and Ecto_sp6_S_contig61_14990_1 and Ecto_sp6_S_contig61_14992_1) or (Ecto_sp6_S_contig123_2374_1) or (Ecto_sp6_S_contig185_5349_1 and Ecto_sp6_S_contig55_14079_1 and Ecto_sp6_S_contig115_1731_1) or (Ecto_sp6_S_contig84_17616_1)

753. RXN-17629
   methylglyoxal + a [protein]-L-arginine → an Nω-(1-hydroxy-2-oxopropyl)-[protein]-L-arginine  (cytosol)

754. RXN-17630
   H2O + an Nω-(1-hydroxy-2-oxopropyl)-[protein]-L-arginine → a [protein]-L-arginine + (R)-lactate + H+  (cytosol)
   Genes: (Ecto_sp6_S_contig39_11150_1 and Ecto_sp6_S_contig304_9326_1) or (Ecto_sp6_S_contig32_9612_1) or (Ecto_sp6_S_contig2_6059_1)

755. ADP-ribosyltransferase (2.4.2.31-RXN)
   a [protein]-L-arginine + NAD+ → a protein-Nω-(ADP-D-ribosyl)-L-arginine + nicotinamide + H+  (cytosol)
   Genes: Ecto_sp6_S_contig58_14345_1

756. NAD+ ADP-ribosyltransferase (NAD+-ADP-RIBOSYLTRANSFERASE-RXN)
   an ADP-D-ribosyl acceptor + NAD+ ⇌ an ADP-D-ribosyl acceptor + nicotinamide + H+  (cytosol)
   Genes: (Ecto_sp6_S_contig116_1748_1) or (Ecto_sp6_S_contig24_7369_1) or (Ecto_sp6_S_contig55_14102_1) or (Ecto_sp6_S_contig1_285_1 and Ecto_sp6_S_contig1_284_1) or (Ecto_sp6_S_contig170_4992_1) or (Ecto_sp6_S_contig48_12855_1) or (Ecto_sp6_S_contig58_14345_1) or (Ecto_sp6_S_contig1_206_1) or (Ecto_sp6_S_contig8_17156_1 and Ecto_sp6_S_contig8_17148_1) or (Ecto_sp6_S_contig203_6384_1 and Ecto_sp6_S_contig226_7030_1) or (Ecto_sp6_S_contig48_12853_1) or (Ecto_sp6_S_contig8_17156_1) or (Ecto_sp6_S_contig61_15022_1) or (Ecto_sp6_S_contig20_6312_1) or (Ecto_sp6_S_contig20_6310_1 and Ecto_sp6_S_contig20_6311_1) or (Ecto_sp6_S_contig51_13555_1) or (Ecto_sp6_S_contig8_17153_1) or (Ecto_sp6_S_contig1_285_1) or (Ecto_sp6_S_contig8_17148_1) or (Ecto_sp6_S_contig8_17151_1) or (Ecto_sp6_S_contig203_6384_1) or (Ecto_sp6_S_contig55_14065_1 and Ecto_sp6_S_contig55_14061_1) or (Ecto_sp6_S_contig41_11962_1) or (Ecto_sp6_S_contig48_12854_1) or (Ecto_sp6_S_contig8_17150_1) or (Ecto_sp6_S_contig41_11888_1) or (Ecto_sp6_S_contig71_16307_1)

757. S-Adenosyl-L-methionine:nicotinamide N-methyltransferase (NICOTINAMIDE-N-METHYLTRANSFERASE-RXN)
   S-adenosyl-L-methionine + nicotinamide → S-adenosyl-L-homocysteine + 1-methylnicotinamide  (cytosol)
   Genes: (Ecto_sp6_S_contig101_787_1) or (Ecto_sp6_S_contig24_7431_1) or (Ecto_sp6_S_contig4_11236_1) or (Ecto_sp6_S_contig15_4139_1) or (Ecto_sp6_S_contig116_1761_1) or (Ecto_sp6_S_contig37_10785_1) or (Ecto_sp6_S_contig62_15071_1) or (Ecto_sp6_S_contig7_15998_1) or (Ecto_sp6_S_contig40_11751_1) or (Ecto_sp6_S_contig19_5420_1) or (Ecto_sp6_S_contig8_16980_1) or (Ecto_sp6_S_contig39_11089_1) or (Ecto_sp6_S_contig115_1702_1)

758. RXN-17120
   2 S-adenosyl-L-methionine + a [protein]-L-arginine → 2 S-adenosyl-L-homocysteine + a [protein]-Nω,N'ω-dimethyl-L-arginine + 2 H+  (cytosol)
   Genes: (Ecto_sp6_S_contig45_12499_1) or (Ecto_sp6_S_contig12_2113_1) or (Ecto_sp6_S_contig21_6656_1) or (Ecto_sp6_S_contig45_12498_1) or (Ecto_sp6_S_contig41_11953_1) or (Ecto_sp6_S_contig2_6073_1) or (Ecto_sp6_S_contig14_3568_1) or (Ecto_sp6_S_contig37_10669_1) or (Ecto_sp6_S_contig45_12497_1 and Ecto_sp6_S_contig45_12498_1)

759. RXN-17121
   2 S-adenosyl-L-methionine + a [protein]-L-arginine → 2 S-adenosyl-L-homocysteine + a [protein]-Nω,Nω-dimethyl-L-arginine + 2 H+  (cytosol)
   Genes: (Ecto_sp6_S_contig16_4544_1) or (Ecto_sp6_S_contig13_2643_1) or (Ecto_sp6_S_contig11_1403_1) or (Ecto_sp6_S_contig11_1361_1) or (Ecto_sp6_S_contig90_18360_1) or (Ecto_sp6_S_contig19_5556_1 and Ecto_sp6_S_contig19_5555_1) or (Ecto_sp6_S_contig45_12499_1) or (Ecto_sp6_S_contig45_12498_1) or (Ecto_sp6_S_contig11_1403_1 and Ecto_sp6_S_contig90_18360_1) or (Ecto_sp6_S_contig138_3331_1) or (Ecto_sp6_S_contig107_1104_1) or (Ecto_sp6_S_contig16_4544_1 and Ecto_sp6_S_contig16_4545_1) or (Ecto_sp6_S_contig45_12497_1 and Ecto_sp6_S_contig45_12498_1) or (Ecto_sp6_S_contig19_5555_1) or (Ecto_sp6_S_contig12_2113_1) or (Ecto_sp6_S_contig2_6073_1) or (Ecto_sp6_S_contig36_10572_1)

760. RXN-17635
   an Nω-(1-hydroxy-2-oxopropyl)-[protein]-L-arginine → a [protein]-L-lysine-N-2-(4,5-dihydro-4-methyl-1H-imidazol-4,5-diol) + H+  (cytosol)

761. RXN-17636
   a [protein]-L-lysine-N-2-(4,5-dihydro-4-methyl-1H-imidazol-4,5-diol) → a [protein]-L-lysine-N-2-(4,5-dihydro-4-methyl-1H-imidazol-5-one) + H2O  (cytosol)

762. RXN-17750
   a plasmenylcholine + H2O → phosphocholine + a 2-acyl-1-Z-alk-1-enyl-sn-glycerol + H+  (cytosol)
   Genes: Ecto_sp6_S_contig96_18630_1

763. alpha-galactosidase (RXN-17830)
   p-nitrophenyl-α-D-galactopyranoside + H2O → 4-nitrophenol + Galactose + H+  (cytosol)
   Genes: (Ecto_sp6_S_contig1_78_1) or (Ecto_sp6_S_contig54_14009_1) or (Ecto_sp6_S_contig1_78_1 and Ecto_sp6_S_contig54_14009_1)

764. RXN-17912
   a [DNA]-(3')-diphospho-(5')-guanosine + H2O → a [DNA]-nucleotide-3'-phosphate + GMP + 2 H+  (cytosol)
   Genes: (Ecto_sp6_S_contig14_3456_1) or (Ecto_sp6_S_contig288_8531_1 and Ecto_sp6_S_contig102_876_1 and Ecto_sp6_S_contig288_8532_1) or (Ecto_sp6_S_contig288_8533_1 and Ecto_sp6_S_contig102_877_1) or (Ecto_sp6_S_contig102_876_1 and Ecto_sp6_S_contig288_8532_1) or (Ecto_sp6_S_contig288_8533_1 and Ecto_sp6_S_contig102_876_1 and Ecto_sp6_S_contig102_877_1 and Ecto_sp6_S_contig288_8531_1 and Ecto_sp6_S_contig288_8532_1 and Ecto_sp6_S_contig14_3456_1) or (Ecto_sp6_S_contig67_15617_1)

765. RXN-17913
   an adenosine-5'-diphospho-5'-[DNA] + H2O → AMP + a 5'-phospho-[DNA] + 2 H+  (cytosol)
   Genes: (Ecto_sp6_S_contig288_8533_1 and Ecto_sp6_S_contig102_877_1) or (Ecto_sp6_S_contig67_15617_1) or (Ecto_sp6_S_contig14_3456_1) or (Ecto_sp6_S_contig288_8531_1 and Ecto_sp6_S_contig102_876_1 and Ecto_sp6_S_contig288_8532_1) or (Ecto_sp6_S_contig102_876_1 and Ecto_sp6_S_contig288_8532_1) or (Ecto_sp6_S_contig288_8533_1 and Ecto_sp6_S_contig102_876_1 and Ecto_sp6_S_contig102_877_1 and Ecto_sp6_S_contig288_8531_1 and Ecto_sp6_S_contig288_8532_1 and Ecto_sp6_S_contig14_3456_1)

766. RXN-17914
   an adenosine-5'-diphospho-5'-(ribonucleotide)-[DNA] + H2O → AMP + a 5'-phospho-(ribonucleotide)-[DNA] + 2 H+  (cytosol)
   Genes: (Ecto_sp6_S_contig14_3456_1) or (Ecto_sp6_S_contig288_8531_1 and Ecto_sp6_S_contig102_876_1 and Ecto_sp6_S_contig288_8532_1) or (Ecto_sp6_S_contig288_8533_1 and Ecto_sp6_S_contig102_877_1) or (Ecto_sp6_S_contig102_876_1 and Ecto_sp6_S_contig288_8532_1) or (Ecto_sp6_S_contig288_8533_1 and Ecto_sp6_S_contig102_876_1 and Ecto_sp6_S_contig102_877_1 and Ecto_sp6_S_contig288_8531_1 and Ecto_sp6_S_contig288_8532_1 and Ecto_sp6_S_contig14_3456_1) or (Ecto_sp6_S_contig67_15617_1)

767. RXN-17915
   guaosine-5'-diphospho-5'-[DNA] + H2O → GMP + a 5'-phospho-[DNA] + 2 H+  (cytosol)
   Genes: (Ecto_sp6_S_contig14_3456_1) or (Ecto_sp6_S_contig288_8531_1 and Ecto_sp6_S_contig102_876_1 and Ecto_sp6_S_contig288_8532_1) or (Ecto_sp6_S_contig288_8533_1 and Ecto_sp6_S_contig102_877_1) or (Ecto_sp6_S_contig102_876_1 and Ecto_sp6_S_contig288_8532_1) or (Ecto_sp6_S_contig288_8533_1 and Ecto_sp6_S_contig102_876_1 and Ecto_sp6_S_contig102_877_1 and Ecto_sp6_S_contig288_8531_1 and Ecto_sp6_S_contig288_8532_1 and Ecto_sp6_S_contig14_3456_1) or (Ecto_sp6_S_contig67_15617_1)

768. RXN-17997
   diphosphate + ADP-D-ribose → ATP + D-ribose 5-phosphate + H+  (cytosol)
   Genes: Ecto_sp6_S_contig21_6442_1 and Ecto_sp6_S_contig89_17908_1

769. RXN-18031
   carbonic acid ⇌ hydrogencarbonate + H+  (cytosol)

770. RXN-18032
   hydrogencarbonate ⇌ carbonate + H+  (cytosol)

771. rxn07456 (RXN-22735)
   2 ATP + hydrogencarbonate + ammonia → 2 ADP + phosphate + carbamoyl phosphate + H+  (cytosol)
   Genes: (Ecto_sp6_S_contig41_11991_1) or (Ecto_sp6_S_contig71_16303_1 and Ecto_sp6_S_contig71_16304_1) or (Ecto_sp6_S_contig71_16304_1) or (Ecto_sp6_S_contig15_4042_1)

772. RXN-17753
   carbamoyl phosphate → cyanate + phosphate + H+  (cytosol)

773. RXN-18196
   a 2-[(ω-methylsulfanyl)alkyl]malate ⇌ a 3-[(ω-methylsulfanyl)alkyl]malate  (cytosol)
   Genes: Ecto_sp6_S_contig116_1752_1

774. RXN-18211
   3-ethyl-2-oxosuccinate + H+ → CO2 + 2-oxovalerate  (cytosol)

775. RXN-18212
   L-djenkolate + H2O → pyruvate + ammonium + S-(sulfanylmethyl)-L-cysteine  (cytosol)
   Genes: (Ecto_sp6_S_contig14_3429_1) or (Ecto_sp6_S_contig90_18344_1) or (Ecto_sp6_S_contig129_2626_1) or (Ecto_sp6_S_contig12_2012_1) or (Ecto_sp6_S_contig4_11586_1) or (Ecto_sp6_S_contig4_11456_1)

776. RXN-18229
   3-phenylpropionitrile + 2 H2O → 3-phenylpropanoate + ammonium  (cytosol)
   Genes: (Ecto_sp6_S_contig104_939_1) or (Ecto_sp6_S_contig46_12611_1)

777. RXN-18266
   UDP-α-D-galactose + an N-acetyl-α-D-galactosaminide → a type 3 histo-blood group antigen precursor disaccharide + UDP + H+  (cytosol)
   Genes: (Ecto_sp6_S_contig32_9766_1 and Ecto_sp6_S_contig32_9771_1 and Ecto_sp6_S_contig45_12485_1 and Ecto_sp6_S_contig32_9765_1 and Ecto_sp6_S_contig34_10150_1) or (Ecto_sp6_S_contig32_9771_1) or (Ecto_sp6_S_contig25_7769_1) or (Ecto_sp6_S_contig32_9766_1) or (Ecto_sp6_S_contig34_10150_1) or (Ecto_sp6_S_contig32_9765_1) or (Ecto_sp6_S_contig32_9756_1) or (Ecto_sp6_S_contig45_12485_1) or (Ecto_sp6_S_contig90_18330_1 and Ecto_sp6_S_contig3_8913_1) or (Ecto_sp6_S_contig32_9766_1 and Ecto_sp6_S_contig32_9765_1 and Ecto_sp6_S_contig34_10150_1) or (Ecto_sp6_S_contig39_11086_1)

778. CMP-N-acetylneuraminate:glycano-1,3-(N-acetyl-alpha-D-galactosaminyl)-glycoprotein alpha-2,6-N-acetylneuraminyltransferase (2.4.99.3-RXN)
   CMP-N-acetyl-β-neuraminate + a type 3 histo-blood group antigen precursor disaccharide → an N-acetyl-α-neuraminyl-(2->3)-β-D-galactosyl-(1->3)-N-acetyl-α-D-galactosaminyl-R + CMP + H+  (cytosol)
   Genes: Ecto_sp6_S_contig45_12577_1 and Ecto_sp6_S_contig157_4340_1

779. RXN-18357
   a folate + NADPH + H+ → a 7,8-dihydrofolate + NADP+  (cytosol)
   Genes: (Ecto_sp6_S_contig12_2193_1) or (Ecto_sp6_S_contig11_1430_1) or (Ecto_sp6_S_contig6_14763_1) or (Ecto_sp6_S_contig67_15619_1) or (Ecto_sp6_S_contig66_15553_1)

780. RXN-18364
   (2Z,4Z)-2-chloro-3-hydroxyhexa-2,4-dienedioate ⇌ 5-chloromaleylacetate  (cytosol)

781. RXN-18369
   hexanoyl-CoA + L-carnitine → O-hexanoyl-L-carnitine + coenzyme A  (cytosol)
   Genes: (Ecto_sp6_S_contig90_18343_1) or (Ecto_sp6_S_contig125_2410_1)

782. RXN-18370
   myristoyl-CoA + L-carnitine ⇌ O-myristoyl-L-carnitine + coenzyme A  (cytosol)
   Genes: (Ecto_sp6_S_contig74_16560_1) or (Ecto_sp6_S_contig14_3447_1) or (Ecto_sp6_S_contig23_7200_1) or (Ecto_sp6_S_contig8_17192_1)

783. RXN-18371
   decanoyl-CoA + L-carnitine ⇌ coenzyme A + O-decanoyl-L-carnitine  (cytosol)
   Genes: (Ecto_sp6_S_contig74_16560_1) or (Ecto_sp6_S_contig14_3447_1) or (Ecto_sp6_S_contig23_7200_1) or (Ecto_sp6_S_contig8_17192_1)

784. RXN-18372
   stearoyl-CoA + L-carnitine ⇌ O-stearoyl-L-carnitine + coenzyme A  (cytosol)
   Genes: (Ecto_sp6_S_contig23_7200_1) or (Ecto_sp6_S_contig14_3447_1) or (Ecto_sp6_S_contig8_17192_1) or (Ecto_sp6_S_contig74_16560_1)

785. RXN-18373
   lauroyl-CoA + L-carnitine ⇌ O-lauroyl-L-carnitine + coenzyme A  (cytosol)
   Genes: (Ecto_sp6_S_contig74_16560_1) or (Ecto_sp6_S_contig14_3447_1) or (Ecto_sp6_S_contig23_7200_1) or (Ecto_sp6_S_contig8_17192_1)

786. RXN-18435
   a 7,8-dihydro-8-oxoguanine in DNA + H2O → 7,8-dihydro-8-oxoguanine + a 5'-phospho-[DNA] + a [DNA]-nucleotide-3'-phosphate + 4-oxo-2-pentenal + 2 H+  (cytosol)
   Genes: (Ecto_sp6_S_contig4_11471_1) or (Ecto_sp6_S_contig2_5959_1) or (Ecto_sp6_S_contig27_8164_1) or (Ecto_sp6_S_contig21_6651_1)

787. RXN-18510
   roseoflavin + ATP → roseoflavin 5'-phosphate + ADP + H+  (cytosol)
   Genes: (Ecto_sp6_S_contig25_7719_1) or (Ecto_sp6_S_contig127_2523_1) or (Ecto_sp6_S_contig25_7719_1 and Ecto_sp6_S_contig127_2523_1) or (Ecto_sp6_S_contig18_5273_1)

788. RXN-18511
   roseoflavin 5'-phosphate + ATP + H+ → roseoflavin adenine dinucleotide + diphosphate  (cytosol)
   Genes: (Ecto_sp6_S_contig127_2523_1) or (Ecto_sp6_S_contig4_11503_1) or (Ecto_sp6_S_contig149_3932_1) or (Ecto_sp6_S_contig25_7719_1) or (Ecto_sp6_S_contig25_7719_1 and Ecto_sp6_S_contig127_2523_1) or (Ecto_sp6_S_contig4_11503_1 and Ecto_sp6_S_contig149_3932_1) or (Ecto_sp6_S_contig18_5273_1)

789. RXN-18910
   Man8(GlcNAc)2-[protein] (isomer 8A1,2,3B1,3) + 3 H2O → Man5(GlcNAc)2-[protein] (isomer 5A1,2) + 3 β-D-mannopyranose  (cytosol)
   Genes: (Ecto_sp6_S_contig20_6346_1 and Ecto_sp6_S_contig12_2196_1) or (Ecto_sp6_S_contig19_5479_1) or (Ecto_sp6_S_contig72_16364_1) or (Ecto_sp6_S_contig2_5881_1) or (Ecto_sp6_S_contig21_6593_1) or (Ecto_sp6_S_contig67_15583_1) or (Ecto_sp6_S_contig51_13628_1) or (Ecto_sp6_S_contig27_8113_1) or (Ecto_sp6_S_contig67_15647_1) or (Ecto_sp6_S_contig21_6592_1 and Ecto_sp6_S_contig27_8113_1 and Ecto_sp6_S_contig21_6593_1) or (Ecto_sp6_S_contig2_5974_1) or (Ecto_sp6_S_contig21_6592_1) or (Ecto_sp6_S_contig43_12211_1) or (Ecto_sp6_S_contig21_6592_1 and Ecto_sp6_S_contig21_6593_1) or (Ecto_sp6_S_contig81_17351_1)

790. RXN-18911
   Man9GlcNAc2-[protein] (isomer 9A1,2,3B1,2,3) + 4 H2O → Man5(GlcNAc)2-[protein] (isomer 5A1,2) + 4 β-D-mannopyranose  (cytosol)
   Genes: (Ecto_sp6_S_contig20_6346_1 and Ecto_sp6_S_contig12_2196_1) or (Ecto_sp6_S_contig19_5479_1) or (Ecto_sp6_S_contig72_16364_1) or (Ecto_sp6_S_contig2_5881_1) or (Ecto_sp6_S_contig21_6593_1) or (Ecto_sp6_S_contig67_15583_1) or (Ecto_sp6_S_contig51_13628_1) or (Ecto_sp6_S_contig27_8113_1) or (Ecto_sp6_S_contig67_15647_1) or (Ecto_sp6_S_contig21_6592_1 and Ecto_sp6_S_contig27_8113_1 and Ecto_sp6_S_contig21_6593_1) or (Ecto_sp6_S_contig2_5974_1) or (Ecto_sp6_S_contig21_6592_1) or (Ecto_sp6_S_contig43_12211_1) or (Ecto_sp6_S_contig21_6592_1 and Ecto_sp6_S_contig21_6593_1) or (Ecto_sp6_S_contig81_17351_1)

791. RXN-18912
   Man9GlcNAc2-[protein] (isomer 9A1,2,3B1,2,3) + H2O → a [protein]-L-aspartate + α-D-Man-(1→2)-α-D-Man-(1→2)-α-D-Man-(1→3)-[α-D-Man-(1→2)-α-D-Man-(1→3)-[α-D-Man-(1→2)-α-D-Man-(1→6)]-α-D-Man-(1→6)]-β-D-Man-(1→4)-β-D-GlcNAc-(1→4)-α-D-glucosaminylamine  (cytosol)
   Genes: (Ecto_sp6_S_contig100_695_1) or (Ecto_sp6_S_contig40_11803_1) or (Ecto_sp6_S_contig21_6616_1) or (Ecto_sp6_S_contig7_15966_1) or (Ecto_sp6_S_contig11_1276_1) or (Ecto_sp6_S_contig100_695_1 and Ecto_sp6_S_contig40_11803_1)

792. RXN-18932
   an S-prenyl-L-cysteine + dioxygen + H2O → a polyprenal + hydrogen peroxide + L-cysteine  (cytosol)
   Genes: Ecto_sp6_S_contig12_1955_1

793. RXN-18933
   benzo[a]pyrene-4,5-oxide + H2O → (4R,5R)-benzo[a]pyrene-trans-4,5-dihydrodiol  (cytosol)
   Genes: (Ecto_sp6_S_contig52_13741_1) or (Ecto_sp6_S_contig20_6309_1) or (Ecto_sp6_S_contig20_6307_1) or (Ecto_sp6_S_contig24_7466_1)

794. RXN-18934
   H2O + styrene oxide → (1S)-1-phenylethane-1,2-diol  (cytosol)
   Genes: (Ecto_sp6_S_contig52_13741_1) or (Ecto_sp6_S_contig20_6309_1) or (Ecto_sp6_S_contig20_6307_1) or (Ecto_sp6_S_contig24_7466_1)

795. RXN-18935
   2-arachidonoylglycerol + H2O → glycerol + arachidonate + H+  (cytosol)
   Genes: (Ecto_sp6_S_contig6_14680_1) or (Ecto_sp6_S_contig46_12630_1) or (Ecto_sp6_S_contig8_17020_1) or (Ecto_sp6_S_contig3_8868_1) or (Ecto_sp6_S_contig98_18750_1) or (Ecto_sp6_S_contig99_18844_1 and Ecto_sp6_S_contig8_16971_1 and Ecto_sp6_S_contig276_8316_1)

796. RXN-18936
   AZD1979 + H2O → M1  (cytosol)
   Genes: (Ecto_sp6_S_contig52_13741_1) or (Ecto_sp6_S_contig20_6309_1) or (Ecto_sp6_S_contig20_6307_1) or (Ecto_sp6_S_contig24_7466_1)

797. RXN-19236
   a [protein]-L-glutamine + serotonin → a [protein] N6-[(5-hydroxy-1H-indol-3-yl)ethyl]-L-glutamine + ammonium  (cytosol)
   Genes: (Ecto_sp6_S_contig74_16556_1) or (Ecto_sp6_S_contig21_6615_1) or (Ecto_sp6_S_contig6_14538_1)

798. DNA (6-4) photolyase (RXN-19239)
   a thymine-thymine (6-4) photoproduct in DNA + hν → two adjacent thymidines in DNA  (cytosol)
   Genes: Ecto_sp6_S_contig101_807_1

799. DNA (6-4) photolyase (RXN-19240)
   a thymine-cytidine (6-4) photoproduct in DNA + hν → adjacent thymidine-2'-deoxycytidine in DNA  (cytosol)
   Genes: Ecto_sp6_S_contig101_807_1

800. DNA (6-4) photolyase (RXN-19241)
   a cytosine-cytosine (6-4) photoproduct in DNA + hν → two adjacent 2'-deoxycytidines in DNA  (cytosol)
   Genes: Ecto_sp6_S_contig101_807_1

801. RXN-19311
   a 1-lysophosphatidylethanolamine + H2O → a carboxylate + sn-glycero-3-phosphoethanolamine + H+  (cytosol)
   Genes: (Ecto_sp6_S_contig18_5182_1) or (Ecto_sp6_S_contig11_1409_1) or (Ecto_sp6_S_contig41_11885_1) or (Ecto_sp6_S_contig22_6965_1)

802. RXN-19312
   a 2-lysophosphatidylethanolamine + H2O → a carboxylate + sn-glycero-3-phosphoethanolamine + H+  (cytosol)
   Genes: (Ecto_sp6_S_contig18_5182_1) or (Ecto_sp6_S_contig11_1409_1) or (Ecto_sp6_S_contig41_11885_1) or (Ecto_sp6_S_contig22_6965_1)

803. RXN-19328
   {[4-({1-[5-(4-methoxyphenyl)-1,3,4-oxadiazole-2-carbonyl]azetidin-3-yl}oxy)phenyl]methyl}(methyl)[(3-methyloxetan-3-yl)methyl]amine + H2O → 2-[({[4-({1-[5-(4-methoxyphenyl)-1,3,4-oxadiazole-2-yl}oxy)phenyl]methyl}(methyl)amino)methyl]-2-methylpropane-1,3-diol  (cytosol)
   Genes: (Ecto_sp6_S_contig52_13741_1) or (Ecto_sp6_S_contig20_6309_1) or (Ecto_sp6_S_contig20_6307_1) or (Ecto_sp6_S_contig24_7466_1)

804. RXN-19335
   2 ATP + 2 cob(II)alamin + a [reduced flavoprotein] → 2 adenosylcobalamin + 2 triphosphate + an [oxidized flavoprotein] + 2 H+  (cytosol)
   Genes: Ecto_sp6_S_contig96_18628_1

805. RXN-19339
   2 ATP + 2 cob(II)yrinate a,c-diamide + a [reduced flavoprotein] → 2 adenosyl-cob(III)yrinate a,c-diamide + 2 triphosphate + an [oxidized flavoprotein] + 2 H+  (cytosol)
   Genes: Ecto_sp6_S_contig96_18628_1

806. RXN-19352
   1-(4-methoxyphenyl)-N-methyl-N-[(3-methyloxetan-3-yl)methyl]methanamine + H2O → 2-{[(4-methoxybenzyl)(methyl)amino]methyl}-2-methylpropane-1,3-diol  (cytosol)
   Genes: (Ecto_sp6_S_contig20_6309_1) or (Ecto_sp6_S_contig52_13741_1) or (Ecto_sp6_S_contig20_6307_1) or (Ecto_sp6_S_contig24_7466_1)

807. RXN-19368
   2 ATP + 2 cob(II)alamin-[CblC-CblD complex] + a [reduced flavoprotein] + 2 an apo-["base-off/His-on" B12-enzyme] → 2 a holo-["base-off/His-on" B12-enzyme] + 2 triphosphate + an [oxidized flavoprotein] + 2 a [cyanocobalamin reductase CblC] + 2 a [cobalamin trafficking protein CblD]  (cytosol)
   Genes: Ecto_sp6_S_contig96_18628_1

808. RXN-19369
   2 ATP + 2 cob(II)alamin-[CblC-CblD complex] + a [reduced flavoprotein] + 2 an apo-methylmalonyl-CoA mutase → 2 triphosphate + 2 adenosylcobalamin-[methylmalonyl-CoA mutase] + an [oxidized flavoprotein] + 2 a [cyanocobalamin reductase CblC] + 2 a [cobalamin trafficking protein CblD]  (cytosol)
   Genes: Ecto_sp6_S_contig96_18628_1

809. RXN-19391
   amphetamine + dioxygen + NADPH → N-(1-phenylpropan-2-yl)hydroxylamine + H2O + NADP+  (cytosol)
   Genes: (Ecto_sp6_S_contig7_15881_1) or (Ecto_sp6_S_contig11_1292_1) or (Ecto_sp6_S_contig16_4491_1) or (Ecto_sp6_S_contig359_10514_1 and Ecto_sp6_S_contig131_2940_1) or (Ecto_sp6_S_contig4_11389_1) or (Ecto_sp6_S_contig359_10514_1 and Ecto_sp6_S_contig16_4491_1 and Ecto_sp6_S_contig131_2940_1) or (Ecto_sp6_S_contig86_17760_1) or (Ecto_sp6_S_contig136_3272_1) or (Ecto_sp6_S_contig11_1293_1)

810. RXN-19392
   N-(1-phenylpropan-2-yl)hydroxylamine + dioxygen + NADPH + H+ → (E)-N-(1-phenylpropan-2-ylidene)hydroxylamine + 2 H2O + NADP+  (cytosol)
   Genes: (Ecto_sp6_S_contig7_15881_1) or (Ecto_sp6_S_contig11_1292_1) or (Ecto_sp6_S_contig16_4491_1) or (Ecto_sp6_S_contig359_10514_1 and Ecto_sp6_S_contig131_2940_1) or (Ecto_sp6_S_contig4_11389_1) or (Ecto_sp6_S_contig359_10514_1 and Ecto_sp6_S_contig16_4491_1 and Ecto_sp6_S_contig131_2940_1) or (Ecto_sp6_S_contig86_17760_1) or (Ecto_sp6_S_contig136_3272_1) or (Ecto_sp6_S_contig11_1293_1)

811. RXN-19393
   methamphetamine + dioxygen + NADPH → N-methyl-N-[(2S)-1-phenylpropan-2-yl]hydroxylamine + H2O + NADP+  (cytosol)
   Genes: (Ecto_sp6_S_contig7_15881_1) or (Ecto_sp6_S_contig11_1292_1) or (Ecto_sp6_S_contig16_4491_1) or (Ecto_sp6_S_contig359_10514_1 and Ecto_sp6_S_contig131_2940_1) or (Ecto_sp6_S_contig4_11389_1) or (Ecto_sp6_S_contig359_10514_1 and Ecto_sp6_S_contig16_4491_1 and Ecto_sp6_S_contig131_2940_1) or (Ecto_sp6_S_contig86_17760_1) or (Ecto_sp6_S_contig136_3272_1) or (Ecto_sp6_S_contig11_1293_1)

812. RXN-19394
   N-methyl-N-[(2S)-1-phenylpropan-2-yl]hydroxylamine + dioxygen + NADPH + H+ → (Z)-methyl(oxido)(1-phenylpropan-2-ylidene)azanium + 2 H2O + NADP+  (cytosol)
   Genes: (Ecto_sp6_S_contig4_11389_1) or (Ecto_sp6_S_contig7_15881_1) or (Ecto_sp6_S_contig11_1292_1) or (Ecto_sp6_S_contig86_17760_1) or (Ecto_sp6_S_contig136_3272_1) or (Ecto_sp6_S_contig11_1293_1) or (Ecto_sp6_S_contig16_4491_1) or (Ecto_sp6_S_contig359_10514_1 and Ecto_sp6_S_contig131_2940_1) or (Ecto_sp6_S_contig359_10514_1 and Ecto_sp6_S_contig16_4491_1 and Ecto_sp6_S_contig131_2940_1)

813. holo-[acyl-carrier-protein] synthase (RXN-19477)
   an apo [peptidyl-carrier protein] + coenzyme A → adenosine 3',5'-bisphosphate + a holo [peptidyl-carrier protein] + H+  (cytosol)
   Genes: (Ecto_sp6_S_contig33_9928_1) or (Ecto_sp6_S_contig61_14908_1)

814. RXN-19504
   cyclic ADP-ribose + H2O → 1-(5-phospho-β-D-ribosyl)-AMP + 3 H+  (cytosol)
   Genes: Ecto_sp6_S_contig10_554_1

815. RXN-19547
   felinine + H2O → 3-methyl-3-sulfanylbutan-1-ol + pyruvate + ammonium  (cytosol)
   Genes: (Ecto_sp6_S_contig14_3429_1) or (Ecto_sp6_S_contig90_18344_1) or (Ecto_sp6_S_contig129_2626_1) or (Ecto_sp6_S_contig4_11456_1) or (Ecto_sp6_S_contig4_11586_1) or (Ecto_sp6_S_contig12_2012_1)

816. RXN-19550
   S-(1-hydroxyhexan-3-yl)-L-cysteine + H2O → 3-sulfanylhexan-1-ol + pyruvate + ammonium  (cytosol)
   Genes: (Ecto_sp6_S_contig14_3429_1) or (Ecto_sp6_S_contig90_18344_1) or (Ecto_sp6_S_contig129_2626_1) or (Ecto_sp6_S_contig12_2012_1) or (Ecto_sp6_S_contig4_11586_1) or (Ecto_sp6_S_contig4_11456_1)

817. RXN-19552
   S-(4-hydroxy-3-methylbutan-2-yl)-L-cysteine + H2O → 2-methyl-3-sulfanylbutan-1-ol + pyruvate + ammonium  (cytosol)
   Genes: (Ecto_sp6_S_contig4_11586_1) or (Ecto_sp6_S_contig129_2626_1) or (Ecto_sp6_S_contig90_18344_1) or (Ecto_sp6_S_contig14_3429_1) or (Ecto_sp6_S_contig4_11456_1) or (Ecto_sp6_S_contig12_2012_1)

818. RXN-19554
   S-(5-hydroxypentan-3-yl)-L-cysteine + H2O → 3-sulfanylpentan-1-ol + pyruvate + ammonium  (cytosol)
   Genes: (Ecto_sp6_S_contig4_11586_1) or (Ecto_sp6_S_contig129_2626_1) or (Ecto_sp6_S_contig90_18344_1) or (Ecto_sp6_S_contig14_3429_1) or (Ecto_sp6_S_contig4_11456_1) or (Ecto_sp6_S_contig12_2012_1)

819. RXN-19556
   S-(4-hydroxy-2-methylpentan-2-yl)-L-cysteine + H2O → 4-methyl-4-sulfanylpentan-2-ol + ammonium + pyruvate  (cytosol)
   Genes: (Ecto_sp6_S_contig4_11586_1) or (Ecto_sp6_S_contig129_2626_1) or (Ecto_sp6_S_contig90_18344_1) or (Ecto_sp6_S_contig14_3429_1) or (Ecto_sp6_S_contig4_11456_1) or (Ecto_sp6_S_contig12_2012_1)

820. RXN-19558
   S-(4-oxo-2-methylpentan-2-yl)-L-cysteine + H2O → pyruvate + ammonium + 4-methyl-4-sulfanylpentan-2-one  (cytosol)
   Genes: (Ecto_sp6_S_contig14_3429_1) or (Ecto_sp6_S_contig90_18344_1) or (Ecto_sp6_S_contig129_2626_1) or (Ecto_sp6_S_contig12_2012_1) or (Ecto_sp6_S_contig4_11586_1) or (Ecto_sp6_S_contig4_11456_1)

821. RXN-19560
   S-benzyl-L-cysteine + H2O → benzyl thiol + pyruvate + ammonium  (cytosol)
   Genes: (Ecto_sp6_S_contig14_3429_1) or (Ecto_sp6_S_contig90_18344_1) or (Ecto_sp6_S_contig129_2626_1) or (Ecto_sp6_S_contig4_11456_1) or (Ecto_sp6_S_contig4_11586_1) or (Ecto_sp6_S_contig12_2012_1)

822. RXN-19562
   H2O + S-ethyl-L-cysteine → ethanethiol + pyruvate + ammonium  (cytosol)
   Genes: (Ecto_sp6_S_contig14_3429_1) or (Ecto_sp6_S_contig90_18344_1) or (Ecto_sp6_S_contig129_2626_1) or (Ecto_sp6_S_contig12_2012_1) or (Ecto_sp6_S_contig4_11586_1) or (Ecto_sp6_S_contig4_11456_1)

823. RXN-19583
   S-fenclorimyl-L-cysteine + H2O → 6-chloro-2-phenyl-4-sulfanylpyrimidine + pyruvate + ammonium  (cytosol)
   Genes: (Ecto_sp6_S_contig4_11586_1) or (Ecto_sp6_S_contig129_2626_1) or (Ecto_sp6_S_contig90_18344_1) or (Ecto_sp6_S_contig14_3429_1) or (Ecto_sp6_S_contig4_11456_1) or (Ecto_sp6_S_contig12_2012_1)